De Novo Triacylglycerol Biosynthesis TG(i-22:0/i-13:0/21:0) (SMP0042140, PW043044)

Organism: Homo sapiens
Category: Metabolic

Description:
A triglyceride (TG, triacylglycerol, TAG, or triacylglyceride) is an ester derived from glycerol and three fatty acids. Triglycerides are the main constituents of body fat in humans and other animals, as well as vegetable fat. They are also present in the blood to enable the bidirectional transference of adipose fat and blood glucose from the liver, and are a major component of human skin oils. (Wikipedia) De novo biosynthesis of triglycerides is also known as the phosphatidic acid pathway, and it is mainly associated with the liver and adipose tissue. All membrane-localized enzymes are coloured dark green in the image. First, dihydroxyacetone phosphate (or glycerone phosphate) from glycolysis is used by the cytosolic enzyme glycerol-3-phosphate dehydrogenase [NAD(+)] to synthesize sn-glycerol 3-phosphate. Second, the mitochondrial outer membrane enzyme glycerol-3-phosphate acyltransferase esterifies an acyl-group to the sn-1 position of sn-glycerol 3-phosphate to form 1-acyl-sn-glycerol 3-phosphate (lysophosphatidic acid or LPA). The next three steps are localized to the endoplasmic reticulum membrane. The enzyme 1-acyl-sn-glycerol-3-phosphate acyltransferase converts LPA into phosphatidic acid (1,2-diacyl-sn-glycerol 3-phosphate) by esterifying an acyl-group to the sn-2 position of the glycerol backbone. Next, magnesium-dependent phosphatidate phosphatase catalyzes the conversion of phosphatidic acid into diacylglycerol. Last, the enzyme diacylglycerol O-acyltransferase synthesizes triacylglycerol from diacylglycerol and a fatty acyl-CoA.

Reactions:
1. NADH + Dihydroxyacetone phosphate + Hydrogen Ion => NAD + Glycerol 3-phosphate; catalysed by Glycerol-3-phosphate dehydrogenase [NAD(+)], cytoplasmic (GPD1)
2. Isodocosanoyl-CoA + Glycerol 3-phosphate => Coenzyme A + LPA(i-22:0/0:0); catalysed by Glycerol-3-phosphate acyltransferase 1, mitochondrial (GPAM)
3. LPA(i-22:0/0:0) + Isotridecanoyl-CoA => Coenzyme A + PA(i-22:0/i-13:0); catalysed by 1-acyl-sn-glycerol-3-phosphate acyltransferase alpha (AGPAT1)
4. Water + PA(i-22:0/i-13:0) => DG(i-22:0/i-13:0/0:0) + Phosphate; catalysed by Phosphatidate phosphatase LPIN1 (LPIN1)
5. Heneicosanoyl-CoA + DG(i-22:0/i-13:0/0:0) => Coenzyme A + TG(i-22:0/i-13:0/21:0); catalysed by Diacylglycerol O-acyltransferase 1 (DGAT1)

Linked pathways:
Glycolysis via Dihydroxyacetone phosphate

Proteins:
Glycerol-3-phosphate acyltransferase 1, mitochondrial (GPAM, Q9HCL2); Glycerol-3-phosphate dehydrogenase [NAD(+)], cytoplasmic (GPD1, P21695); 1-acyl-sn-glycerol-3-phosphate acyltransferase alpha (AGPAT1, Q99943); Diacylglycerol O-acyltransferase 1 (DGAT1, O75907); Phosphatidate phosphatase LPIN1 (LPIN1, Q14693)

Metabolites:
Coenzyme A; DG(i-22:0/i-13:0/0:0); Dihydroxyacetone phosphate; Glycerol 3-phosphate; Heneicosanoyl-CoA; Hydrogen Ion; Isodocosanoyl-CoA; Isotridecanoyl-CoA; LPA(i-22:0/0:0); NAD; NADH; PA(i-22:0/i-13:0); Phosphate; TG(i-22:0/i-13:0/21:0); Water

References:
PMID 18238778, PMID 21873652, PMID 16214399, PMID 8944226, PMID 24549054, PMID 7772607, PMID 14702039, PMID 17974005